Exchange/demand reaction in Haemophilus sputorum CCUG 13788
Subsystem of AGORA2 Haemophilus sputorum CCUG 13788, a genome-scale metabolic model of Haemophilus sputorum CCUG 13788, version 2.01. It holds 139 reactions and 105 genes.
Reactions are grouped by the subsystem they have in other AGORA2 strains.

reaction | equation | compartment | EC | gene rule | PMID
DM_atp_c_: Demand for ATP, Cytosolic | ATP + H2O => ADP + H+ + phosphate | cytoplasm | - | - | -
dreplication: DNA replication | => DNA replication | cytoplasm | - | g.23371.CDS.775 and g.23371.CDS.1685 and unknown gene and g.23371.CDS.660 and unknown genes and g.23371.CDS.1088 and g.23371.CDS.898 and unknown genes and g.23371.CDS.654 and g.23371.CDS.748 and (g.23371.CDS.632 or g.23371.CDS.1080) and g.23371.CDS.1124 and unknown gene and (g.23371.CDS.666 or g.23371.CDS.1375) and (g.23371.CDS.461 or g.23371.CDS.243) and g.23371.CDS.837 and g.23371.CDS.481 and g.23371.CDS.1590 and g.23371.CDS.1500 and g.23371.CDS.1237 | -
pbiosynthesis: Protein biosynthesis | => Protein biosynthesis | cytoplasm | - | g.23371.CDS.678 and g.23371.CDS.533 and g.23371.CDS.494 and g.23371.CDS.412 and g.23371.CDS.1117 and g.23371.CDS.583 and g.23371.CDS.769 and g.23371.CDS.181 and g.23371.CDS.416 and g.23371.CDS.7 and g.23371.CDS.1914 and g.23371.CDS.244 and g.23371.CDS.1555 and g.23371.CDS.880 and g.23371.CDS.213 and g.23371.CDS.915 and g.23371.CDS.15 and g.23371.CDS.1984 and g.23371.CDS.204 and g.23371.CDS.891 and g.23371.CDS.592 and g.23371.CDS.754 and g.23371.CDS.48 and g.23371.CDS.251 and g.23371.CDS.1025 and g.23371.CDS.945 and g.23371.CDS.394 and g.23371.CDS.1480 and (g.23371.CDS.1518 or g.23371.CDS.947) and g.23371.CDS.665 and g.23371.CDS.176 and g.23371.CDS.667 and unknown gene and g.23371.CDS.115 and g.23371.CDS.450 and unknown gene and g.23371.CDS.747 and g.23371.CDS.329 and g.23371.CDS.434 and g.23371.CDS.701 and g.23371.CDS.1355 and g.23371.CDS.649 and g.23371.CDS.950 and g.23371.CDS.572 and g.23371.CDS.117 and g.23371.CDS.195 and g.23371.CDS.1216 and g.23371.CDS.541 and g.23371.CDS.51 and g.23371.CDS.1899 and g.23371.CDS.1783 and g.23371.CDS.448 and unknown gene and g.23371.CDS.773 and g.23371.CDS.803 and g.23371.CDS.1630 and g.23371.CDS.740 and g.23371.CDS.264 and g.23371.CDS.1243 and g.23371.CDS.1 and g.23371.CDS.806 and g.23371.CDS.999 and g.23371.CDS.1401 and g.23371.CDS.994 and g.23371.CDS.798 and (g.23371.CDS.618 or g.23371.CDS.67) and g.23371.CDS.218 and g.23371.CDS.1664 and unknown gene and g.23371.CDS.662 and g.23371.CDS.55 and g.23371.CDS.926 and g.23371.CDS.1941 and g.23371.CDS.902 and g.23371.CDS.1297 and g.23371.CDS.59 and g.23371.CDS.1513 | -
rtranscription: RNA transcription | => RNA transcription | cytoplasm | - | g.23371.CDS.62 and g.23371.CDS.629 and g.23371.CDS.1074 and g.23371.CDS.983 and g.23371.CDS.53 and unknown gene and g.23371.CDS.1551 and g.23371.CDS.1967 and g.23371.CDS.221 and g.23371.CDS.418 and g.23371.CDS.712 and unknown gene and g.23371.CDS.850 | -
Boundary reactions, cytoplasm, leaves the system: 4-Hydroxy-benzyl alcohol; 5-deoxyribose; 5-Methylthio-D-ribose; Sodium; Biotin; 5-Deoxyadenosine; L-homocysteine; KDO(2)-lipid IV(A) with laurate.
Boundary reactions, cytoplasm, both ways: 4,5-dihydroxy-2,3-pentanedione; Produced biomass; Sulfur.
Boundary reactions, extracellular, both ways: meso-2,6-Diaminoheptanedioate; 3-methyl-2-oxopentanoate; 4-Aminobenzoate; 4-hydroxybenzoate; 5-Fluorouracil; 7-Aminoclonazepam; Acetate; Acetaldehyde; N-acetyl-D-glucosamine; Adenosine; L-alanyl-L-aspartate; L-alanyl-L-glutamine; L-alanyl-L-glutamate; L-alanylglycine; L-alanyl-L-histidine; L-alanyl-L-leucine; L-alanyl-L-threonine; 7-Amino Nitrozepam; Arbutin; L-arginine; L-aspartate; calcium(2+); Cadmium; L-cysteinylglycine; Chloramphenicol; Choline; Citrate; Chloride; Carbon dioxide; Co2+; Cu2+; Cytidine; Clonazepam; 2-deoxyadenosine; Deoxycytidine; Gemcitabine; 2,2-Difluorodeoxyuridine; Deoxyguanosine; Deoxyinosine; Deoxyuridine; Ethanol; 5-Fluorocytosine; Fe3+; Formate; D-Fructose; Fumarate; D-Galactose; galactitol; D-Glucosamine; glycolaldehyde; D-glucose; L-glutamate; Glycyl-L-asparagine; Glycyl-L-aspartate; Gly-Cys; Glycyl-L-glutamine; Glycyl-L-glutamate; Glycylleucine; Glycyl-L-methionine; Glycylphenylalanine; Glycylproline; Glycyl-L-tyrosine; Guanine; proton; Water; Hexadecanoate (n-C16:0); Hg2+; L-isoleucine; Inosine; potassium; D-lactate; L-lactate; Lactulose; L-leucine; L-lysine; Maltose; D-Mannose; D-Methionine; L-methionine; L-methionyl-L-alanine; L-Methionine Sulfoxide; magnesium; Mn2+; D-Mannitol; Menaquinone 8; Nitrous oxide; Sodium; Nitrosochloramphenicol; Ammonium; NMN; Nitric oxide; Nitrite; Nitrate; Nitrazepam, Benzalin, Neozepam; O2; octadecanoate (n-C18:0); Ornithine; Lead; L-phenylalanine; hydrogenphosphate; (R)-Pantothenate; Diphosphate; Phenylpropanoate; L-proline; Putrescine; Pyridoxamine; Pyridoxal; Pyridoxine; Salicin; D-glucitol; sulfate; Spermidine; Succinate; Sucrose; Thiamin; Thymidine; Trehalose; L-tryptophan; tetradecanoate (n-C14:0); L-tyrosine; uracil; Uridine; L-valine; Zinc.